One subsystem of SRR9274745.asm1 (Gibbons-Lab/2021_microbiome_course_data), a genome-scale metabolic model of an organism or community that the file does not name: 16 reactions and 10 genes.
The model file names no subsystems; reactions are grouped by the subsystem or pathway that their identifiers have in BiGG, VMH, KEGG or MetaCyc, so a group may be only a fragment of its pathway.

1. Tetrahydrodipicolinate acetyltransferase, EC 2.3.1.-, 2.3.1.89
   Acetyl-CoA + H2O + 2,3,4,5-Tetrahydrodipicolinate ⇌ N Acetyl L 2 amino 6 oxopimelate + CoA  (cytosol)
   Rhea 13085, 13086; KEGG R04364; MetaNetX MNXR95864

2. Acetyl L L diaminopimelate aminotransferase
   N Acetyl L 2 amino 6 oxopimelate + L-Glutamate → N6 Acetyl LL 2 6 diaminopimelate + 2-Oxoglutarate  (cytosol)
   Genes: k141_67_21
   MetaNetX MNXR95903

3. N6 acetyl LL 2 6 diaminoheptanedioate amidohydrolase
   N6 Acetyl LL 2 6 diaminopimelate + H2O ⇌ LL-2,6-Diaminoheptanedioate + Acetate  (cytosol)
   MetaNetX MNXR95477

4. Dihydroxy acid dehydratase  2 3 dihydroxy 3 methylpentanoate
   (R)-2,3-Dihydroxy-3-methylpentanoate → R 2 Oxo 3 methylpentanoate + H2O  (cytosol)
   Genes: k141_33_64
   MetaNetX MNXR97360

5. Isoleucine dehydrogenase, EC 1.4.1.20, 1.4.1.9
   H2O + L-Isoleucine + NAD+ ⇌ R 2 Oxo 3 methylpentanoate + H+ + NADH + Ammonium  (cytosol)
   MetaNetX MNXR100816

6. Imidazole glycerol 3 phosphate synthase, EC 2.4.2.-, 4.1.3.-
   L-Glutamine + 5-[(5-phospho-1-deoxyribulos-1-ylamino)methylideneamino]-1-(5-phosphoribosyl)imidazole-4-carboxamide → 5-Amino-1-(5-Phospho-D-ribosyl)imidazole-4-carboxamide + D-erythro-1-(Imidazol-4-yl)glycerol 3-phosphate + L-Glutamate + H+  (cytosol)
   Genes: k141_3_17 or (k141_39_8 and k141_3_17)
   Rhea 24793, 24794; KEGG R04558; MetaNetX MNXR100811

7. Imidazoleglycerol phosphate dehydratase, EC 4.2.1.19
   D-erythro-1-(Imidazol-4-yl)glycerol 3-phosphate → H2O + 3-(Imidazol-4-yl)-2-oxopropyl phosphate  (cytosol)
   Genes: k141_39_6
   Rhea 11040, 11041; KEGG R03457; MetaNetX MNXR100813

8. Ornithine transacetylase, EC 2.3.1.35
   N2-Acetyl-L-ornithine + L-Glutamate ⇌ N-Acetyl-L-glutamate + L Ornithine  (cytosol)
   Genes: k141_66_70
   Rhea 15349, 15350; KEGG R02282; MetaNetX MNXR102221

9. Ornithine carbamoyltransferase, EC 2.1.3.3
   Carbamoyl phosphate + L Ornithine ⇌ L-Citrulline + H+ + Phosphate  (cytosol)
   Genes: k141_66_67
   Rhea 19513, 19514; KEGG R01398; MetaNetX MNXR102137

10. L methionine S oxide reductase  trdrd, EC 1.8.4.13, 1.8.4.14
   L Methionine S oxide + Reduced thioredoxin → H2O + L-Methionine + Oxidized thioredoxin  (cytosol)
   Genes: k141_42_2
   KEGG R02025; MetaNetX MNXR101484

11. L methionine R oxide  H2O2
   Hydrogen peroxide + L-Methionine → H2O + L methionine R oxide  (cytosol)
   Genes: k141_42_2
   MetaNetX MNXR101486

12. L methionine R oxide reductase  trdrd
   L methionine R oxide + Reduced thioredoxin → H2O + L-Methionine + Oxidized thioredoxin  (cytosol)
   Genes: k141_42_2
   MetaNetX MNXR101485

13. Phosphoribosyl AMP cyclohydrolase, EC 3.5.4.19
   H2O + 1-(5-Phosphoribosyl)-AMP → 1-(5-Phosphoribosyl)-5-[(5-phosphoribosylamino)methylideneamino]imidazole-4-carboxamide  (cytosol)
   Genes: k141_3_16
   Rhea 20049, 20050; KEGG R04037; MetaNetX MNXR103154

14. Sulfinoalanine decarboxylase, EC 4.1.1.15, 4.1.1.29
   L-Cysteate + H+ → CO2 + Taurine  (cytosol)
   Rhea 25221, 25222; KEGG R01682; MetaNetX MNXR101032

15. O succinylhomoserine lyase  methanethiol, EC 4.2.99.9
   Methanethiol + O-Succinyl-L-homoserine → H+ + L-Methionine + Succinate  (cytosol)
   Genes: k141_7_50
   MetaNetX MNXR104383

16. Tryptophanase  L cysteine, EC 4.4.1.1, 4.4.1.28, 4.4.1.8
   L-Cysteine + H2O → Hydrogen sulfide + Ammonium + Pyruvate  (cytosol)
   Genes: k141_7_50
   Rhea 24931, 24932; KEGG R00782; MetaNetX MNXR96994

Genes: k141_67_21, k141_33_64, k141_3_17, k141_39_8, k141_39_6, k141_42_2, k141_66_67, k141_66_70, k141_3_16, k141_7_50

Subsystem: Amino acids and related molecules